One subsystem of KBase model GCF_000192745.1, a genome-scale metabolic model of Polymorphum gilvum SL003B-26A1: 5 reactions and 21 genes.
The model file names no subsystems; reactions are grouped by the subsystem or pathway that their identifiers have in BiGG, VMH, KEGG or MetaCyc, so a group may be only a fragment of its pathway.

reaction | equation | compartment | EC | gene rule | PMID
3-Oxopropanoate:NAD+ oxidoreductase (decarboxylating, CoA-acetylating) | NAD + CoA + 3-Oxopropanoate <-> NADH + CO2 + Acetyl-CoA | cytosol | 1.2.1.18, 1.2.1.27 | SL003B_RS14490 | -
L-Alanine:3-oxopropanoate aminotransferase | L-Alanine + 3-Oxopropanoate <-> Pyruvate + beta-Alanine | cytosol | 2.6.1.18 | SL003B_RS17790 and SL003B_RS11580 | -
3-aminopropanal:NAD+ oxidoreductase | NADH + 2 H+ + beta-Alanine <-> H2O + NAD + 3-Aminopropanal | cytosol | 1.2.1.-, 1.2.1.19, 1.2.1.3 | SL003B_RS17965 and SL003B_RS17795 and SL003B_RS16010 and SL003B_RS15915 and SL003B_RS05645 | -
(R)-Pantoate:beta-alanine ligase (AMP-forming) | ATP + beta-Alanine + Pantoate -> PPi + AMP + 2 H+ + PAN | cytosol | 6.3.2.1 | SL003B_RS09220 | -
3-Hydroxypropionyl-CoA hydro-lyase | 3-Hydroxypropanoyl-CoA <-> H2O + Acrylyl-CoA | cytosol | 4.2.1.116, 4.2.1.17 | SL003B_RS16615 and SL003B_RS10910 and SL003B_RS08215 and SL003B_RS09405 and SL003B_RS12380 and SL003B_RS09835 and SL003B_RS17915 and SL003B_RS21845 and SL003B_RS15945 and SL003B_RS14455 and SL003B_RS12680 and SL003B_RS19175 | -

Subsystem: beta-Alanine metabolism